filtered-Reactions.tbl (DriesClose/Validation-PaRMMoSaHN): NAD salvage pathway III (to nicotinamide riboside)
Organism: an organism or community that the file does not name
15 reactions and 1 gene.

- H2O + AMP -> Phosphate + Adenosine in the cytosol. Adenosine 5'-monophosphate phosphohydrolase (EC 3.1.3.5), encoded by HFBJIN_05475.
- H2O + CMP -> Phosphate + Cytidine in the cytosol. Cytidine-5'-monophosphate phosphohydrolase (EC 3.1.3.5), encoded by HFBJIN_05475.
- H2O + UMP -> Phosphate + Uridine in the cytosol. Uridine 5'-monophosphate phosphohydrolase (EC 3.1.3.5), encoded by HFBJIN_05475.
- H2O + IMP -> Phosphate + Inosine in the cytosol. Inosine 5'-monophosphate phosphohydrolase (EC 3.1.3.5), encoded by HFBJIN_05475.
- H2O + GMP -> Phosphate + Guanosine in the cytosol. Guanosine 5'-monophosphate phosphohydrolase (EC 3.1.3.5), encoded by HFBJIN_05475.
- H2O + dTMP -> Phosphate + Thymidine in the cytosol. Thymidylate 5'-phosphohydrolase (EC 3.1.3.5), encoded by HFBJIN_05475.
- H2O + dCMP -> Phosphate + Deoxycytidine in the cytosol. 2'-Deoxycytidine 5'-monophosphate phosphohydrolase (EC 3.1.3.5), encoded by HFBJIN_05475.
- H2O + dGMP -> Phosphate + Deoxyguanosine in the cytosol. 2'-Deoxyguanosine 5'-monophosphate phosphohydrolase (EC 3.1.3.5), encoded by HFBJIN_05475.
- H2O + dAMP -> Phosphate + Deoxyadenosine in the cytosol. 2'-Deoxyadenosine 5'-monophosphate phosphohydrolase (EC 3.1.3.5), encoded by HFBJIN_05475.
- H2O + dUMP -> Phosphate + Deoxyuridine in the cytosol. 2'-Deoxyuridine 5'-monophosphate phosphohydrolase (EC 3.1.3.5), encoded by HFBJIN_05475.
- H2O + Nicotinamide ribonucleotide -> Phosphate + N-Ribosylnicotinamide in the cytosol. Nicotinamide ribonucleotide phosphohydrolase (EC 3.1.3.5), encoded by HFBJIN_05475.
- H2O + XMP -> Phosphate + Xanthosine in the cytosol. Xanthosine 5'-phosphate phosphohydrolase (EC 3.1.3.5), encoded by HFBJIN_05475.
- H2O + Nicotinate ribonucleotide -> Phosphate + Nicotinate D-ribonucleoside in the cytosol. Nicotinate D-ribonucleotide phosphohydrolase (EC 3.1.3.5), encoded by HFBJIN_05475.
- H2O + 5'-Ribonucleotide -> Phosphate + H+ + Ribonucleoside in the cytosol. 5'-ribonucleotide phosphohydrolase (EC 3.1.3.5), encoded by HFBJIN_05475.
- H2O + dIMP -> Phosphate + Deoxyinosine in the cytosol. 5'-nucleotidase (dIMP) (EC 3.1.3.5), encoded by HFBJIN_05475.